A KEGG organism pathway
Organism: Escherichia coli W (Prokaryotes > Bacteria > Enterobacteria > Escherichia) (part 7 of 10)
The steps and any description are KEGG's general ones. This genome's genes are matched to them by orthology.

[Further reactions]
  Propanoyl-CoA <=> (S)-Methylmalonyl-CoA. (S)-Methylmalonyl-CoA <=> Propanoyl-CoA + CO2 (R00923, EC 4.1.1.-). Catalysed by methylmalonyl-CoA decarboxylase: scpB (WFL_15495).
  Propanoyl-CoA <=> 2-Methylacetoacetyl-CoA. Propanoyl-CoA + Acetyl-CoA <=> CoA + 2-Methylacetoacetyl-CoA (R00927, EC 2.3.1.16). Catalysed by acetyl-CoA acyltransferase: fadI, fadA.
  Propanoyl-CoA <=> Succinyl-CoA. Propanoyl-CoA + Succinate <=> Succinyl-CoA + Propanoate (R11773, EC 2.8.3.27). Catalysed by propionyl-CoA:succinyl-CoA transferase: scpC (WFL_15500).
  2,5-Dichloro-4-oxohex-2-enedioate <=> 2,5-Dichloro-carboxymethylenebut-2-en-4-olide. 2,5-Dichloro-carboxymethylenebut-2-en-4-olide + H2O <=> 2,5-Dichloro-4-oxohex-2-enedioate (R06835, EC 3.1.1.45). Catalysed by carboxymethylenebutenolidase: yghX (WFL_15990), ysgA (WFL_20155).
  Fumarate <=> L-Aspartate. L-Aspartate <=> Fumarate + Ammonia (R00490, EC 4.3.1.1). Catalysed by aspartate ammonia-lyase: aspA (WFL_21900).
  L-Glutamate <=> L-Glutamine. L-Glutamine + H2O <=> L-Glutamate + Ammonia (R00256, EC 3.5.1.2, 6.3.5.5). Catalysed by glutaminase: ybaS (WFL_02765), yneH (WFL_08095); carbamoyl-phosphate synthase large subunit: carB; carbamoyl-phosphate synthase small subunit: carA.
  2-Oxoglutaramate <=> 2-Oxoglutarate. 2-Oxoglutaramate + H2O <=> 2-Oxoglutarate + Ammonia (R00269, EC 3.5.1.3). Catalysed by omega-amidase: yafV (WFL_01155).
  L-Glutamate <=> D-Glutamate (R00260, EC 5.1.1.3). Catalysed by glutamate racemase: murI (WFL_21090).
  2-Oxoglutarate <=> L-Glutamate. 2 L-Glutamate + NADP+ <=> L-Glutamine + 2-Oxoglutarate + NADPH + H+ (R00114, EC 1.4.1.13). Catalysed by glutamate synthase (NADPH) large chain: gltB; glutamate synthase (NADPH) small chain: gltD.
  L-Glutamate <=> (S)-1-Pyrroline-5-carboxylate. (S)-1-Pyrroline-5-carboxylate + NAD+ + 2 H2O <=> L-Glutamate + NADH + H+ (R00707, EC 1.2.1.88). Catalysed by RHH-type transcriptional regulator, proline utilization regulon repressor / proline dehydrogenase / delta 1-pyrroline-5-carboxylate dehydrogenase: putA.
  Glyoxylate <=> 2-Hydroxy-3-oxopropanoate. 2 Glyoxylate <=> 2-Hydroxy-3-oxopropanoate + CO2 (R00013, EC 4.1.1.47). Catalysed by tartronate-semialdehyde synthase: gcl (WFL_02870).
  2-Hydroxy-3-oxopropanoate <=> 2-Dehydro-3-deoxy-D-glucarate. 2-Hydroxy-3-oxopropanoate + Pyruvate <=> 2-Dehydro-3-deoxy-D-glucarate (R03277, EC 4.1.2.20). Catalysed by 2-dehydro-3-deoxyglucarate aldolase: garL (WFL_16605).
  Glyoxylate <=> Glycolate. Glycolate + NADP+ <=> Glyoxylate + NADPH + H+ (R00465, EC 1.1.1.79). Catalysed by glyoxylate/hydroxypyruvate/2-ketogluconate reductase: ghrB; glyoxylate/hydroxypyruvate reductase: ghrA.
  (4R)-4-Hydroxy-2-oxoglutarate <=> L-erythro-4-Hydroxyglutamate. L-erythro-4-Hydroxyglutamate + 2-Oxoglutarate <=> (4R)-4-Hydroxy-2-oxoglutarate + L-Glutamate (R05052, EC 2.6.1.1). Catalysed by aspartate aminotransferase: aspC.
  L-erythro-4-Hydroxyglutamate <=> L-1-Pyrroline-3-hydroxy-5-carboxylate. L-1-Pyrroline-3-hydroxy-5-carboxylate + NAD+ + 2 H2O <=> L-erythro-4-Hydroxyglutamate + NADH + H+ (R04444, EC 1.2.1.88). Catalysed by RHH-type transcriptional regulator, proline utilization regulon repressor / proline dehydrogenase / delta 1-pyrroline-5-carboxylate dehydrogenase: putA.
  L-erythro-4-Hydroxyglutamate <=> L-1-Pyrroline-3-hydroxy-5-carboxylate. L-1-Pyrroline-3-hydroxy-5-carboxylate + NADP+ + 2 H2O <=> L-erythro-4-Hydroxyglutamate + NADPH + H+ (R04445, EC 1.2.1.88). Catalysed by RHH-type transcriptional regulator, proline utilization regulon repressor / proline dehydrogenase / delta 1-pyrroline-5-carboxylate dehydrogenase: putA.
  L-erythro-4-Hydroxyglutamate <=> L-4-Hydroxyglutamate semialdehyde. L-erythro-4-Hydroxyglutamate + NADH + H+ <=> L-4-Hydroxyglutamate semialdehyde + NAD+ + H2O (R05051, EC 1.2.1.88). Catalysed by RHH-type transcriptional regulator, proline utilization regulon repressor / proline dehydrogenase / delta 1-pyrroline-5-carboxylate dehydrogenase: putA.
  Glyoxylate <=> Glycolate. Glycolate + Acceptor <=> Glyoxylate + Reduced acceptor (R00476, EC 1.1.99.14). Catalysed by glycolate dehydrogenase FAD-linked subunit: glcD; glycolate dehydrogenase FAD-binding subunit: glcE; glycolate dehydrogenase iron-sulfur subunit: glcF.
  Glycolaldehyde <=> Glycolate. Glycolaldehyde + NAD+ + H2O <=> Glycolate + NADH + H+ (R01333, EC 1.2.1.21). Catalysed by lactaldehyde dehydrogenase / glycolaldehyde dehydrogenase: aldA (WFL_07545).
  Pyridoxine <=> Pyridoxine phosphate. ATP + Pyridoxine <=> ADP + Pyridoxine phosphate (R01909, EC 2.7.1.35). Catalysed by pyridoxine kinase: pdxY (WFL_08835), pdxK (WFL_12960).
  Hydroxypyruvate <=> 2-Hydroxy-3-oxopropanoate (R01394, EC 5.3.1.22). Catalysed by hydroxypyruvate isomerase: hyi (WFL_02875).
  Glycine <=> L-2-Amino-3-oxobutanoic acid. Acetyl-CoA + Glycine <=> CoA + L-2-Amino-3-oxobutanoic acid (R00371, EC 2.3.1.29). Catalysed by glycine C-acetyltransferase: kbl (WFL_19040).
  Glycine <=> L-Threonine. L-Threonine <=> Glycine + Acetaldehyde (R00751, EC 4.1.2.48). Catalysed by threonine aldolase: ltaE (WFL_04765).
  L-Threonine <=> L-2-Amino-3-oxobutanoic acid. L-Threonine + NAD+ <=> L-2-Amino-3-oxobutanoic acid + NADH + H+ (R01465, EC 1.1.1.103). Catalysed by threonine 3-dehydrogenase: tdh (WFL_19035).
  Ammonia <=> Hydroxylamine. Ammonia + NAD+ + H2O <=> Hydroxylamine + NADH + H+ (R00143, EC 1.7.99.1). Catalysed by hydroxylamine reductase: hcp (WFL_04780).
  Ammonia <=> Carbamoyl phosphate. ATP + Ammonia + HCO3- <=> ADP + Carbamoyl phosphate + H2O (R00150, EC 2.7.2.2). Catalysed by carbamate kinase: yahI (WFL_01950), ybcF (WFL_02935), yqeA (WFL_15270).
  Carbamoyl phosphate + Oxamate <=> Oxalureate. Carbamoyl phosphate + Oxamate <=> Orthophosphate + Oxalureate (R02937, EC 2.1.3.5). Catalysed by oxamate carbamoyltransferase subunit AllF: fdrA (WFL_02920).
  Pyruvate <=> (S)-Lactate. (S)-Lactate + 2 Ferricytochrome c <=> Pyruvate + 2 Ferrocytochrome c + 2 H+ (R00196, EC 1.1.2.3). Catalysed by L-lactate dehydrogenase (cytochrome): lldD (WFL_18980).
  Acetate <=> Acetyl adenylate. ATP + Acetate <=> Diphosphate + Acetyl adenylate (R00316, EC 6.2.1.1). Catalysed by acetyl-CoA synthetase: acs.
  Acetyl adenylate <=> Acetyl-CoA. Acetyl adenylate + CoA <=> AMP + Acetyl-CoA (R00236, EC 6.2.1.1). Catalysed by acetyl-CoA synthetase: acs.
  Acetaldehyde <=> Acetate. Acetaldehyde + NADP+ + H2O <=> Acetate + NADPH + H+ (R00711, EC 1.2.1.-). Catalysed by aldehyde dehydrogenase: aldB (WFL_18870).
  Methylphosphonate <=> alpha-D-Ribose 1-methylphosphonate 5-triphosphate. ATP + Methylphosphonate <=> alpha-D-Ribose 1-methylphosphonate 5-triphosphate + Adenine (R10185, EC 2.7.8.37). Catalysed by alpha-D-ribose 1-methylphosphonate 5-triphosphate synthase subunit PhnL: phnL (WFL_21680); alpha-D-ribose 1-methylphosphonate 5-triphosphate synthase subunit PhnI: phnI (WFL_21695); alpha-D-ribose 1-methylphosphonate 5-triphosphate synthase subunit PhnH: phnH (WFL_21700); alpha-D-ribose 1-methylphosphonate 5-triphosphate synthase subunit PhnG: phnG (WFL_21705).
  alpha-D-Ribose 1-methylphosphonate 5-triphosphate <=> alpha-D-Ribose 1-methylphosphonate 5-phosphate. alpha-D-Ribose 1-methylphosphonate 5-triphosphate + H2O <=> alpha-D-Ribose 1-methylphosphonate 5-phosphate + Diphosphate (R10186, EC 3.6.1.63). Catalysed by alpha-D-ribose 1-methylphosphonate 5-triphosphate diphosphatase: phnM (WFL_21675).
  alpha-D-Ribose 1-methylphosphonate 5-phosphate <=> alpha-D-Ribose 1,2-cyclic phosphate 5-phosphate. alpha-D-Ribose 1-methylphosphonate 5-phosphate + S-Adenosyl-L-methionine + Reduced acceptor <=> alpha-D-Ribose 1,2-cyclic phosphate 5-phosphate + Methane + L-Methionine + 5'-Deoxyadenosine + Acceptor (R10204, EC 4.7.1.1). Catalysed by alpha-D-ribose 1-methylphosphonate 5-phosphate C-P lyase: phnJ (WFL_21690).
  alpha-D-Ribose 1,2-cyclic phosphate 5-phosphate <=> D-Ribose 1,5-bisphosphate. alpha-D-Ribose 1,2-cyclic phosphate 5-phosphate + H2O <=> D-Ribose 1,5-bisphosphate (R10205, EC 3.1.4.55). Catalysed by phosphoribosyl 1,2-cyclic phosphate phosphodiesterase: phnP (WFL_21660).
  D-Ribose 1,5-bisphosphate <=> 5-Phospho-alpha-D-ribose 1-diphosphate. D-Ribose 1,5-bisphosphate + ATP <=> 5-Phospho-alpha-D-ribose 1-diphosphate + ADP (R06836, EC 2.7.4.23). Catalysed by ribose 1,5-bisphosphokinase: phnN (WFL_21670).
  (R)-Lactate <=> Methylglyoxal. (R)-Lactate <=> Methylglyoxal + H2O (R09796, EC 4.2.1.130). Catalysed by D-lactate dehydratase / protein deglycase: hchA (WFL_10490).
  Methylglyoxal <=> Pyruvate. Methylglyoxal + NAD+ + H2O <=> Pyruvate + NADH + H+ (R00203, EC 1.2.1.22). Catalysed by lactaldehyde dehydrogenase / glycolaldehyde dehydrogenase: aldA.
  Acetyl phosphate <=> Acetate. Acetyl phosphate + H2O <=> Acetate + Orthophosphate (R00317, EC 3.6.1.7). Catalysed by acylphosphatase: yccX (WFL_05255).
  Pyruvate <=> Acetyl-CoA. Acetyl-CoA + Formate <=> CoA + Pyruvate (R00212, EC 2.3.1.54). Catalysed by formate C-acetyltransferase: pflB (WFL_04925), tdcE (WFL_16535).
  Pyruvate <=> (R)-Lactate. (R)-Lactate + NAD+ <=> Pyruvate + NADH + H+ (R00704, EC 1.1.1.28). Catalysed by D-lactate dehydrogenase (quinone): dld (WFL_11420); D-lactate dehydrogenase: ldhA (WFL_07395).
  Pyruvate <=> L-Cysteine. L-Cysteine + H2O <=> Hydrogen sulfide + Pyruvate + Ammonia (R00782, EC 4.4.1.13). Catalysed by cysteine-S-conjugate beta-lyase: metC; cysteine-S-conjugate beta-lyase: malY.
  L-Cystine <=> Thiocysteine. L-Cystine + H2O <=> Pyruvate + Ammonia + Thiocysteine (R02408, EC 4.4.1.13). Catalysed by cysteine-S-conjugate beta-lyase: metC; cysteine-S-conjugate beta-lyase: malY.
  L-Cysteate <=> 3-Sulfopyruvate. L-Cysteate + 2-Oxoglutarate <=> 3-Sulfopyruvate + L-Glutamate (R02433, EC 2.6.1.1). Catalysed by aspartate aminotransferase: aspC.
  D-Alanine <=> D-Alanyl-D-alanine. ATP + 2 D-Alanine <=> ADP + Orthophosphate + D-Alanyl-D-alanine (R01150, EC 6.3.2.4). Catalysed by D-alanine-D-alanine ligase: ddlB (WFL_00445), ddlA (WFL_02225).
  Pyruvate <=> Mercaptopyruvate. Mercaptopyruvate + Thioredoxin <=> Hydrogen sulfide + Pyruvate + Thioredoxin disulfide (R03105, EC 2.8.1.2). Catalysed by thiosulfate/3-mercaptopyruvate sulfurtransferase: sseA (WFL_13450).
  L-Cysteine <=> D-Cysteine (R00903, EC 5.1.1.10). Catalysed by amino-acid racemase: ygeA.
  D-Cysteine <=> Pyruvate. D-Cysteine + H2O <=> Hydrogen sulfide + Ammonia + Pyruvate (R01874, EC 4.4.1.15). Catalysed by D-cysteine desulfhydrase: dcyD (WFL_10255).
  Pyruvate <=> Acetate. Pyruvate + Ubiquinone + H2O <=> Acetate + Ubiquinol + CO2 (R03145, EC 1.2.5.1). Catalysed by pyruvate dehydrogenase (quinone): poxB (WFL_04770).
  3-Sulfinylpyruvate <=> 3-Sulfino-L-alanine. 3-Sulfino-L-alanine + 2-Oxoglutarate <=> 3-Sulfinylpyruvate + L-Glutamate (R02619, EC 2.6.1.1). Catalysed by aspartate aminotransferase: aspC.
  L-Cysteine + [Enzyme]-cysteine <=> [Enzyme]-S-sulfanylcysteine. [Enzyme]-cysteine + L-Cysteine <=> [Enzyme]-S-sulfanylcysteine + L-Alanine (R07460, EC 2.8.1.7). Catalysed by cysteine desulfurase: iscS (WFL_13495).
  3-Sulfino-L-alanine <=> Hypotaurine. 3-Sulfino-L-alanine <=> Hypotaurine + CO2 (R02466, EC 4.1.1.15). Catalysed by glutamate decarboxylase: gadB, gadA.
  Taurine <=> L-Cysteate. L-Cysteate <=> Taurine + CO2 (R01682, EC 4.1.1.15). Catalysed by glutamate decarboxylase: gadB, gadA.
  Pyruvate <=> (R)-Lactate. (R)-Lactate + Quinone <=> Pyruvate + Hydroquinone (R11591, EC 1.1.5.12). Catalysed by D-lactate dehydrogenase (quinone): dld.
  Mercaptopyruvate <=> L-Cysteine. L-Cysteine + 2-Oxoglutarate <=> Mercaptopyruvate + Glutamate (R00896, EC 2.6.1.1). Catalysed by aspartate aminotransferase: aspC.
  Methylglyoxal <=> Hydroxyacetone. Methylglyoxal + NADPH + H+ <=> Hydroxyacetone + NADP+ (R02528, EC 1.1.1.-). Catalysed by NADP-dependent alcohol dehydrogenase: yqhD (WFL_16040).
  Methylglyoxal <=> Hydroxyacetone. Methylglyoxal + NADH + H+ <=> Hydroxyacetone + NAD+ (R10718, EC 1.1.1.-). Catalysed by methylglyoxal reductase: ydjG (WFL_09520).
  Phosphoenolpyruvate <=> Pyruvate. Nucleoside triphosphate + Pyruvate <=> NDP + Phosphoenolpyruvate (R02320, EC 2.7.1.40). Catalysed by pyruvate kinase: pykF, pykA.
  Oxaloacetate <=> L-Aspartate. L-Aspartate + H2O + Oxygen <=> Oxaloacetate + Ammonia + Hydrogen peroxide (R00357, EC 1.4.3.16). Catalysed by L-aspartate oxidase: nadB.
  2-Oxoglutarate <=> Succinyl-CoA. 2-Oxoglutarate + CoA + NAD+ <=> Succinyl-CoA + CO2 + NADH + H+ (R08549, EC 1.2.1.105). Catalysed by 2-oxoglutarate dehydrogenase E1 component: sucA; dihydrolipoyl dehydrogenase: lpd; 2-oxoglutarate dehydrogenase E2 component (dihydrolipoamide succinyltransferase): sucB.
  D-Glutamate <=> D-Glutamine. D-Glutamine + H2O <=> D-Glutamate + Ammonia (R01579, EC 3.5.1.2). Catalysed by glutaminase: ybaS, yneH.
  L-Glutamine <=> D-Glutamine (R00579, EC 5.1.1.10). Catalysed by amino-acid racemase: ygeA.
  Succinate semialdehyde <=> 2,4-Dihydroxyhept-2-enedioate. Succinate semialdehyde + Pyruvate <=> 2,4-Dihydroxyhept-2-enedioate (R01647, EC 4.1.2.52). Catalysed by 4-hydroxy-2-oxoheptanedioate aldolase: hpaI (WFL_22935).
  4-Hydroxybutanoic acid <=> Succinate semialdehyde. 4-Hydroxybutanoic acid + NAD+ <=> Succinate semialdehyde + NADH + H+ (R01644, EC 1.1.1.61). Catalysed by 4-hydroxybutyrate dehydrogenase / sulfolactaldehyde 3-reductase: yihU.
  2-Hydroxy-2,4-pentadienoate <=> 2-Hydroxy-6-oxonona-2,4-diene-1,9-dioate. 2-Hydroxy-2,4-pentadienoate + Succinate <=> 2-Hydroxy-6-oxonona-2,4-diene-1,9-dioate + H2O (R02603, EC 3.7.1.14). Catalysed by 2-hydroxy-6-oxonona-2,4-dienedioate hydrolase: mhpC.
  2-Methylprop-2-enoyl-CoA <=> (S)-3-Hydroxyisobutyryl-CoA. 2-Methylprop-2-enoyl-CoA + H2O <=> (S)-3-Hydroxyisobutyryl-CoA (R04224, EC 4.2.1.17). Catalysed by enoyl-CoA hydratase: paaF; 3-hydroxyacyl-CoA dehydrogenase / enoyl-CoA hydratase / 3-hydroxybutyryl-CoA epimerase: fadJ; 3-hydroxyacyl-CoA dehydrogenase / enoyl-CoA hydratase / 3-hydroxybutyryl-CoA epimerase / enoyl-CoA isomerase: fadB.
  (S)-Methylmalonate semialdehyde <=> L-3-Aminoisobutanoate. L-3-Aminoisobutanoate + 2-Oxoglutarate <=> (S)-Methylmalonate semialdehyde + L-Glutamate (R04188, EC 2.6.1.22). Catalysed by 4-aminobutyrate aminotransferase / (S)-3-amino-2-methylpropionate transaminase / 5-aminovalerate transaminase: gabT.
  (9Z,12Z,15Z)-Octadecatrienoic acid <=> Phosphatidylcholine. Phosphatidylcholine + H2O <=> 1-Acyl-sn-glycero-3-phosphocholine + (9Z,12Z,15Z)-Octadecatrienoic acid (R07859, EC 3.1.1.4). Catalysed by phospholipase A1/A2: pldA (WFL_20110).
  (9Z,12Z,15Z)-Octadecatrienoic acid <=> Phosphatidylcholine. Phosphatidylcholine + H2O <=> 2-Acyl-sn-glycero-3-phosphocholine + (9Z,12Z,15Z)-Octadecatrienoic acid (R07860, EC 3.1.1.32). Catalysed by phospholipase A1/A2: pldA.
  D-Phenylalanine <=> Phenylpyruvate. D-Phenylalanine + H2O + Quinone <=> Phenylpyruvate + Ammonia + Hydroquinone (R01374, EC 1.4.5.1). Catalysed by D-amino-acid dehydrogenase: dadA (WFL_06240).
  Phenylacetic acid <=> Phenylacetaldehyde. Phenylacetaldehyde + NAD+ + H2O <=> Phenylacetic acid + NADH + H+ (R02536, EC 1.2.1.39). Catalysed by phenylacetaldehyde dehydrogenase: feaB (WFL_07420).
  L-Phenylalanine <=> N-Acetyl-L-phenylalanine. Acetyl-CoA + L-Phenylalanine <=> CoA + N-Acetyl-L-phenylalanine (R00693, EC 2.3.1.53). Catalysed by L-phenylalanine/L-methionine N-acetyltransferase: yhhY (WFL_18080).
  L-Phenylalanine <=> 2-Phenylacetamide. L-Phenylalanine + Oxygen <=> 2-Phenylacetamide + CO2 (R00698, EC 1.11.1.21). Catalysed by catalase-peroxidase: katG (WFL_20970).
  4-Hydroxyphenylacetaldehyde <=> 4-Hydroxyphenylacetate. 4-Hydroxyphenylacetaldehyde + NAD+ + H2O <=> 4-Hydroxyphenylacetate + NADH + H+ (R02695, EC 1.2.1.39). Catalysed by phenylacetaldehyde dehydrogenase: feaB.
  4-Hydroxyphenylacetate <=> 3,4-Dihydroxyphenylacetate. 4-Hydroxyphenylacetate + Oxygen + NADH + H+ <=> 3,4-Dihydroxyphenylacetate + NAD+ + H2O (R02698, EC 1.14.14.9). Catalysed by 4-hydroxyphenylacetate 3-monooxygenase: hpaB (WFL_22920); flavin reductase (NADH): hpaC.
  Mandelonitrile <=> Prunasin. Prunasin + H2O <=> Mandelonitrile + D-Glucose (R02558, EC 3.2.1.21). Catalysed by beta-glucosidase: bglX (WFL_11415).
  Prunasin <=> Amygdalin. Prunasin + D-Glucose <=> Amygdalin + H2O (R02985, EC 3.2.1.21). Catalysed by beta-glucosidase: bglX.
  Quercetin <=> Isoquercitrin. Isoquercitrin + H2O <=> Quercetin + beta-D-Glucose (R13065, EC 3.2.1.21). Catalysed by beta-glucosidase: bglX.
  4-Coumaryl alcohol <=> p-Hydroxyphenyl lignin (R04007, EC 1.11.1.21). Catalysed by catalase-peroxidase: katG.
  Coniferyl alcohol <=> Guaiacyl lignin (R02596, EC 1.11.1.21). Catalysed by catalase-peroxidase: katG.
  Sinapyl alcohol <=> Syringyl lignin (R03919, EC 1.11.1.21). Catalysed by catalase-peroxidase: katG.
  Itaconate <=> Itaconyl-CoA. ATP + Itaconate + CoA <=> ADP + Orthophosphate + Itaconyl-CoA (R02404, EC 6.2.1.5). Catalysed by succinyl-CoA synthetase alpha subunit: sucD; succinyl-CoA synthetase beta subunit: sucC.
  Glycerone phosphate <=> Methylglyoxal. Glycerone phosphate <=> Methylglyoxal + Orthophosphate (R01016, EC 4.2.3.3). Catalysed by methylglyoxal synthase: mgsA (WFL_05230).
  D-Ribulose 5-phosphate <=> D-Ribulose. ATP + D-Ribulose <=> ADP + D-Ribulose 5-phosphate (R01526, EC 2.7.1.16). Catalysed by L-ribulokinase: araB (WFL_00305).
  GTP <=> GMP. GTP + H2O <=> GMP + Diphosphate (R00426, EC 3.6.1.9). Catalysed by nucleoside triphosphate diphosphatase: mazG.
  GTP <=> Guanosine 3'-diphosphate 5'-triphosphate. ATP + GTP <=> AMP + Guanosine 3'-diphosphate 5'-triphosphate (R00429, EC 2.7.6.5). Catalysed by GTP pyrophosphokinase: relA (WFL_14615); GTP diphosphokinase / guanosine-3',5'-bis(diphosphate) 3'-diphosphatase: spoT (WFL_19190).
  Guanosine 3'-diphosphate 5'-triphosphate <=> Guanosine 3',5'-bis(diphosphate). Guanosine 3'-diphosphate 5'-triphosphate + H2O <=> Guanosine 3',5'-bis(diphosphate) + Orthophosphate (R03409, EC 3.6.1.11, 3.6.1.40). Catalysed by exopolyphosphatase / guanosine-5'-triphosphate,3'-diphosphate pyrophosphatase: ppx (WFL_13350), gpp (WFL_19900).
  Guanosine 3',5'-bis(diphosphate) <=> GDP. Guanosine 3',5'-bis(diphosphate) + H2O <=> GDP + Diphosphate (R00336, EC 3.1.7.2). Catalysed by GTP diphosphokinase / guanosine-3',5'-bis(diphosphate) 3'-diphosphatase: spoT.
  GDP <=> GTP. GTP + Pyruvate <=> GDP + Phosphoenolpyruvate (R00430, EC 2.7.1.40). Catalysed by pyruvate kinase: pykF, pykA.
  GTP <=> 3',5'-Cyclic GMP. GTP <=> 3',5'-Cyclic GMP + Diphosphate (R00434, EC 4.6.1.1). Catalysed by adenylate cyclase, class 1: cyaA (WFL_20025).
  GMP <=> Guanosine. ATP + Guanosine <=> ADP + GMP (R01228, EC 2.7.1.73). Catalysed by inosine kinase: gsk (WFL_02725).
  Guanine <=> GMP. GMP + Diphosphate <=> Guanine + 5-Phospho-alpha-D-ribose 1-diphosphate (R01229, EC 2.4.2.22, 2.4.2.8). Catalysed by hypoxanthine phosphoribosyltransferase: hpt (WFL_00600); xanthine phosphoribosyltransferase: gpt (WFL_01715).
  Xanthine <=> Xanthosine 5'-phosphate. Xanthosine 5'-phosphate + Diphosphate <=> Xanthine + 5-Phospho-alpha-D-ribose 1-diphosphate (R02142, EC 2.4.2.22, 2.4.2.8). Catalysed by hypoxanthine phosphoribosyltransferase: hpt; xanthine phosphoribosyltransferase: gpt.
  Xanthosine 5'-phosphate <=> Xanthosine. Xanthosine 5'-phosphate + H2O <=> Xanthosine + Orthophosphate (R02719, EC 3.1.3.5). Catalysed by 5'-nucleotidase: WFL_22560; 5'-nucleotidase: nagD; 5'/3'-nucleotidase: surE; 5'-nucleotidase / UDP-sugar diphosphatase: ushA.
  Xanthosine <=> Xanthine. Xanthosine + Orthophosphate <=> Xanthine + alpha-D-Ribose 1-phosphate (R02297, EC 2.4.2.1). Catalysed by purine-nucleoside phosphorylase: deoD; purine/pyrimidine-nucleoside phosphorylase: WFL_02275.
  dGTP <=> dGMP. dGTP + H2O <=> dGMP + Diphosphate (R01855, EC 3.6.1.-). Catalysed by XTP/dITP diphosphohydrolase: rdgB (WFL_15690).
  dGTP <=> Deoxyguanosine. dGTP + H2O <=> Deoxyguanosine + Triphosphate (R01856, EC 3.1.5.1). Catalysed by dGTPase: dgt (WFL_00780).
  Deoxyguanosine <=> dGMP. dGMP + H2O <=> Deoxyguanosine + Orthophosphate (R01968, EC 3.1.3.5, 3.1.3.89). Catalysed by 5'-nucleotidase: WFL_22560; 5'-nucleotidase: nagD; 5'/3'-nucleotidase: surE; 5'-deoxynucleotidase: yfbR (WFL_12135); 5'-nucleotidase / UDP-sugar diphosphatase: ushA.
  Deoxyguanosine <=> Guanine. Deoxyguanosine + Orthophosphate <=> Guanine + 2-Deoxy-D-ribose 1-phosphate (R01969, EC 2.4.2.1). Catalysed by purine-nucleoside phosphorylase: deoD.
  GTP <=> dGTP. GTP + Formate <=> dGTP + CO2 + H2O (R11633, EC 1.1.98.6). Catalysed by ribonucleoside-triphosphate reductase (formate): nrdD (WFL_22385).
  Dihydrofolate <=> Folate. Dihydrofolate + NAD+ <=> Folate + NADH + H+ (R02235, EC 1.5.1.3). Catalysed by dihydrofolate reductase: folA.
  Folate <=> Tetrahydrofolate. Tetrahydrofolate + 2 NAD+ <=> Folate + 2 NADH + 2 H+ (R00937, EC 1.5.1.3). Catalysed by dihydrofolate reductase: folA.
  Tetrahydrofolate <=> 10-Formyltetrahydrofolate. 10-Formyltetrahydrofolate + H2O <=> Formate + Tetrahydrofolate (R00944, EC 3.5.1.10). Catalysed by formyltetrahydrofolate deformylase: purU (WFL_06460).
  Folinic acid <=> 5,10-Methenyltetrahydrofolate. ATP + Folinic acid + H+ <=> ADP + Orthophosphate + 5,10-Methenyltetrahydrofolate (R02301, EC 6.3.3.2). Catalysed by 5-formyltetrahydrofolate cyclo-ligase: ygfA (WFL_15460).
  Tetrahydrofolate <=> 10-Formyltetrahydrofolate. L-Methionyl-tRNA + 10-Formyltetrahydrofolate <=> Tetrahydrofolate + N-Formylmethionyl-tRNA (R03940, EC 2.1.2.9). Catalysed by methionyl-tRNA formyltransferase: fmt (WFL_17360).
  Tetrahydrofolate <=> 5,10-Methenyltetrahydrofolate. 5'-Phosphoribosylglycinamide + 5,10-Methenyltetrahydrofolate + H2O <=> 5'-Phosphoribosyl-N-formylglycinamide + Tetrahydrofolate (R04326, EC 2.1.2.2). Catalysed by phosphoribosylglycinamide formyltransferase 1: purN.
  Folate <=> Tetrahydrofolate. Tetrahydrofolate + 2 NADP+ <=> Folate + 2 NADPH + 2 H+ (R00940, EC 1.5.1.3). Catalysed by dihydrofolate reductase: folA.
  Dihydrofolate <=> Folate. Dihydrofolate + NADP+ <=> Folate + NADPH + H+ (R02236, EC 1.5.1.3). Catalysed by dihydrofolate reductase: folA.
  Hydrogen sulfide <=> Thiosulfate. Thiosulfate + Menaquinol <=> Sulfite + Hydrogen sulfide + Menaquinone (R10149, EC 1.8.5.5). Catalysed by thiosulfate reductase cytochrome b subunit: ydhU (WFL_09000).
  Thiosulfate <=> Sulfite. Thiosulfate + Cyanide ion <=> Sulfite + Thiocyanate (R01931, EC 2.8.1.1). Catalysed by thiosulfate/3-mercaptopyruvate sulfurtransferase: sseA; thiosulfate sulfurtransferase: glpE (WFL_17990); thiosulfate sulfurtransferase: pspE (WFL_06845).
  P1,P4-Bis(5'-adenosyl)tetraphosphate <=> ADP. P1,P4-Bis(5'-adenosyl)tetraphosphate + H2O <=> 2 ADP (R00125, EC 3.6.1.41). Catalysed by bis(5'-nucleosyl)-tetraphosphatase (symmetrical): apaH (WFL_00245).
  AMP <=> Adenine. AMP + H2O <=> Adenine + D-Ribose 5-phosphate (R00182, EC 3.2.2.4). Catalysed by AMP nucleosidase: amn (WFL_10555); pyrimidine/purine-5'-nucleotide nucleosidase: WFL_14680.
  Adenosine <=> Adenine. Adenosine + Orthophosphate <=> Adenine + alpha-D-Ribose 1-phosphate (R01561, EC 2.4.2.1). Catalysed by purine-nucleoside phosphorylase: deoD; purine-nucleoside/S-methyl-5'-thioadenosine phosphorylase / adenosine deaminase: WFL_13795; purine/pyrimidine-nucleoside phosphorylase: WFL_02275.
  AMP <=> Adenine. AMP + Diphosphate <=> Adenine + 5-Phospho-alpha-D-ribose 1-diphosphate (R00190, EC 2.4.2.7). Catalysed by adenine phosphoribosyltransferase: apt (WFL_02685).
  ATP <=> AMP. ATP + H2O <=> AMP + Diphosphate (R00087, EC 3.6.1.9). Catalysed by nucleoside triphosphate diphosphatase: mazG.
  ATP <=> 3',5'-Cyclic AMP. ATP <=> 3',5'-Cyclic AMP + Diphosphate (R00089, EC 4.6.1.1). Catalysed by adenylate cyclase, class 1: cyaA.
  3',5'-Cyclic AMP <=> AMP. 3',5'-Cyclic AMP + H2O <=> AMP (R00191, EC 3.1.4.53). Catalysed by 3',5'-cyclic-AMP phosphodiesterase: cpdA (WFL_16125).
  dATP <=> dADP. dATP + Pyruvate <=> dADP + Phosphoenolpyruvate (R01138, EC 2.7.1.40). Catalysed by pyruvate kinase: pykF, pykA.
  dADP <=> dAMP. ATP + dAMP <=> ADP + dADP (R01547, EC 2.7.4.3). Catalysed by adenylate kinase: adk.
  dAMP <=> Deoxyadenosine. dAMP + H2O <=> Deoxyadenosine + Orthophosphate (R02088, EC 3.1.3.5, 3.1.3.89). Catalysed by 5'-nucleotidase: WFL_22560; 5'-nucleotidase: nagD; 5'/3'-nucleotidase: surE; 5'-deoxynucleotidase: yfbR; 5'-nucleotidase / UDP-sugar diphosphatase: ushA.
  Deoxyadenosine <=> Deoxyinosine. Deoxyadenosine + H2O <=> Deoxyinosine + Ammonia (R02556, EC 3.5.4.4). Catalysed by adenosine deaminase: add.
  Deoxyadenosine <=> Adenine. Deoxyadenosine + Orthophosphate <=> Adenine + 2-Deoxy-D-ribose 1-phosphate (R02557, EC 2.4.2.1). Catalysed by purine-nucleoside phosphorylase: deoD.
  ATP <=> dATP. ATP + Formate <=> dATP + CO2 + H2O (R11634, EC 1.1.98.6). Catalysed by ribonucleoside-triphosphate reductase (formate): nrdD.
  Methanesulfonic acid <=> Sulfite. Methanesulfonic acid + Reduced FMN + Oxygen <=> FMN + Sulfite + H2O + Formaldehyde (R10206, EC 1.14.14.34, 1.14.14.5). Catalysed by FMN reductase: ssuE (WFL_05100); alkanesulfonate monooxygenase: ssuD (WFL_05090).
  Dimethyl sulfide <=> Dimethyl sulfoxide. Dimethyl sulfide + Menaquinone + H2O <=> Dimethyl sulfoxide + Menaquinol (R09501, EC 1.8.5.3). Catalysed by anaerobic dimethyl sulfoxide reductase subunit A: dmsA (WFL_04880); anaerobic dimethyl sulfoxide reductase subunit B: dmsB (WFL_04885); anaerobic dimethyl sulfoxide reductase subunit C: dmsC (WFL_04890).
  L-Methionine <=> L-Methionine S-oxide. L-Methionine + Thioredoxin disulfide + H2O <=> L-Methionine S-oxide + Thioredoxin (R02025, EC 1.8.4.14). Catalysed by L-methionine (R)-S-oxide reductase: WFL_09835.
  Cob(I)yrinate a,c diamide <=> Adenosyl cobyrinate a,c diamide. Cob(I)yrinate a,c diamide + ATP <=> Adenosyl cobyrinate a,c diamide + Triphosphate (R05220, EC 2.5.1.17). Catalysed by cob(I)alamin adenosyltransferase: btuR.
  1-(5'-Phosphoribosyl)-5-amino-4-imidazolecarboxamide <=> 5-Amino-4-imidazolecarboxyamide. 1-(5'-Phosphoribosyl)-5-amino-4-imidazolecarboxamide + Diphosphate <=> 5-Amino-4-imidazolecarboxyamide + 5-Phospho-alpha-D-ribose 1-diphosphate (R04378, EC 2.4.2.7). Catalysed by adenine phosphoribosyltransferase: apt.
  IMP <=> Inosine. ATP + Inosine <=> ADP + IMP (R01131, EC 2.7.1.73). Catalysed by inosine kinase: gsk.
  Hypoxanthine <=> Adenine. Adenine + H2O <=> Hypoxanthine + Ammonia (R01244, EC 3.5.4.2). Catalysed by adenine deaminase: ade (WFL_19360).
  Hypoxanthine <=> Deoxyinosine. Deoxyinosine + Orthophosphate <=> Hypoxanthine + 2-Deoxy-D-ribose 1-phosphate (R02748, EC 2.4.2.1). Catalysed by purine-nucleoside phosphorylase: deoD.
  IMP <=> Hypoxanthine. IMP + Diphosphate <=> Hypoxanthine + 5-Phospho-alpha-D-ribose 1-diphosphate (R01132, EC 2.4.2.8). Catalysed by hypoxanthine phosphoribosyltransferase: hpt.
  IMP <=> GMP. IMP + Ammonia + NADP+ <=> GMP + NADPH + H+ (R01134, EC 1.7.1.7). Catalysed by GMP reductase: guaC (WFL_00500).
  Dimethylallyl diphosphate <=> tRNA containing 6-isopentenyladenosine. Dimethylallyl diphosphate + tRNA adenine <=> Diphosphate + tRNA containing 6-isopentenyladenosine (R01122, EC 2.5.1.75). Catalysed by tRNA dimethylallyltransferase: miaA (WFL_22045).
  3-Methyl-2-oxobutanoic acid <=> L-Valine. L-Valine + Pyruvate <=> 3-Methyl-2-oxobutanoic acid + L-Alanine (R01215, EC 2.6.1.66). Catalysed by valine--pyruvate aminotransferase: avtA (WFL_18780); alanine-synthesizing transaminase: yfbQ.
  2-Oxobutanoate <=> Propanoyl-CoA. 2-Oxobutanoate + CoA <=> Propanoyl-CoA + Formate (R06987, EC 2.3.1.54). Catalysed by formate C-acetyltransferase: pflB, tdcE.
  alpha-D-Glucose <=> D-Fructose (R00878, EC 5.3.1.5). Catalysed by xylose isomerase: xylA (WFL_18745).
  D-Fructose <=> D-Fructose 6-phosphate. ATP + D-Fructose <=> ADP + D-Fructose 6-phosphate (R00760, EC 2.7.1.4). Catalysed by fructokinase: mak (WFL_02290), cscK (WFL_12730).
  D-Fructose 1-phosphate <=> Glycerone phosphate. D-Fructose 1-phosphate <=> Glycerone phosphate + D-Glyceraldehyde (R02568, EC 4.1.2.13). Catalysed by fructose-bisphosphate aldolase, class II: fbaA; fructose-bisphosphate aldolase, class I: fbaB.

This pathway is Metabolic pathways - Escherichia coli W.
KEGG pathway ell01100
